# Cardiolipin Biosynthesis CL(18:0/18:0/22:5(7Z,10Z,13Z,16Z,19Z)/22:5(7Z,10Z,13Z,16Z,19Z)) (SMP0093557, PW094578)

Organism: Rattus norvegicus
Category: Metabolic

## Description
Cardiolipin (CL) is an important component of the inner mitochondrial membrane where it constitutes about 20% of the total lipid composition. It is essential for the optimal function of numerous enzymes that are involved in mitochondrial energy metabolism (Wikipedia). Cardiolipin biosynthesis occurs mainly in the mitochondria, but there also exists an alternative synthesis route for CDP-diacylglycerol that takes place in the endoplasmic reticulum. This second route may supplement this pathway. All membrane-localized enzymes are coloured dark green in the image. First, dihydroxyacetone phosphate (or glycerone phosphate) from glycolysis is used by the cytosolic enzyme glycerol-3-phosphate dehydrogenase [NAD(+)] to synthesize sn-glycerol 3-phosphate. Second, the mitochondrial outer membrane enzyme glycerol-3-phosphate acyltransferase esterifies an acyl-group to the sn-1 position of sn-glycerol 3-phosphate to form 1-acyl-sn-glycerol 3-phosphate (lysophosphatidic acid or LPA). Third, the enzyme 1-acyl-sn-glycerol-3-phosphate acyltransferase converts LPA into phosphatidic acid (PA or 1,2-diacyl-sn-glycerol 3-phosphate) by esterifying an acyl-group to the sn-2 position of the glycerol backbone. PA is then transferred to the inner mitochondrial membrane to continue cardiolipin synthesis. Fourth, magnesium-dependent phosphatidate cytidylyltransferase catalyzes the conversion of PA into CDP-diacylglycerol. Fifth, CDP-diacylglycerol--glycerol-3-phosphate 3-phosphatidyltransferase synthesizes phosphatidylglycerophosphate (PGP). Sixth, phosphatidylglycerophosphatase and protein-tyrosine phosphatase dephosphorylates PGP to form phosphatidylglycerol (PG). Last, cardiolipin synthase catalyzes the synthesis of cardiolipin by transferring a phosphatidyl group from a second CDP-diacylglycerol to PG. It requires a divalent metal cation cofactor.

## Reactions and transport
1. NADH + Dihydroxyacetone phosphate + Hydrogen Ion => NAD + Glycerol 3-phosphate; catalyst: Glycerol-3-phosphate dehydrogenase [NAD(+)], cytoplasmic (Gpd1l)
2. Stearoyl-CoA + Glycerol 3-phosphate => Coenzyme A + LPA(18:0/0:0); catalyst: Glycerol-3-phosphate acyltransferase 2, mitochondrial (Gpat2)
3. Stearoyl-CoA + LPA(18:0/0:0) => Coenzyme A + PA(18:0/18:0); catalyst: 1-acylglycerol-3-phosphate O-acyltransferase 1
4. Transport: PA(18:0/18:0) [Mitochondrial Outer Membrane] => PA(18:0/18:0) [Mitochondrial Inner Membrane]
5. Cytidine triphosphate + PA(18:0/18:0) => Pyrophosphate + CDP-DG(18:0/18:0); catalyst: Phosphatidate cytidylyltransferase (Cds2); EC 2.7.7.41
6. CDP-DG(18:0/18:0) + Glycerol 3-phosphate => Cytidine monophosphate + PGP(18:0/18:0); catalyst: CDP-diacylglycerol--glycerol-3-phosphate 3-phosphatidyltransferase (Pgs1); EC 2.7.8.5
7. Water + PGP(18:0/18:0) => PG(18:0/18:0) + Phosphate; catalyst: Phosphatidylglycerophosphatase and protein-tyrosine phosphatase 1 (Ptpmt1)
8. PG(18:0/18:0) + CDP-DG(22:5(7Z,10Z,13Z,16Z,19Z)/22:5(7Z,10Z,13Z,16Z,19Z)) => Cytidine monophosphate + CL(18:0/18:0/22:5(7Z,10Z,13Z,16Z,19Z)/22:5(7Z,10Z,13Z,16Z,19Z)); catalyst: Cardiolipin synthase (CMP-forming) (Crls1)

## Linked pathways
Glycolysis via Dihydroxyacetone phosphate

## Proteins
Phosphatidate cytidylyltransferase (Cds2, G3V8W2); Phosphatidylglycerophosphatase and protein-tyrosine phosphatase 1 (Ptpmt1, G3V7B6); CDP-diacylglycerol--glycerol-3-phosphate 3-phosphatidyltransferase (Pgs1, D4A5W8); Cardiolipin synthase (CMP-forming) (Crls1, Q5U2V5); Glycerol-3-phosphate dehydrogenase [NAD(+)] (Gpd1l, D3ZAP9); Glycerol-3-phosphate acyltransferase 2, mitochondrial (Gpat2, D3ZI76); 1-acylglycerol-3-phosphate O-acyltransferase 1

## Metabolites
CDP-DG(18:0/18:0); CDP-DG(22:5(7Z,10Z,13Z,16Z,19Z)/22:5(7Z,10Z,13Z,16Z,19Z)); CL(18:0/18:0/22:5(7Z,10Z,13Z,16Z,19Z)/22:5(7Z,10Z,13Z,16Z,19Z)); Coenzyme A; Cytidine monophosphate; Cytidine triphosphate; Dihydroxyacetone phosphate; Glycerol 3-phosphate; Hydrogen Ion; LPA(18:0/0:0); NAD; NADH; PA(18:0/18:0); PG(18:0/18:0); PGP(18:0/18:0); Phosphate; Pyrophosphate; Stearoyl-CoA; Water